Cardiolipin Biosynthesis CL(18:0/22:6(4Z,7Z,10Z,13Z,16Z,19Z)/18:2(9Z,12Z)/22:6(4Z,7Z,10Z,13Z,16Z,19Z)) (SMP0028394, PW029271)

Organism: Homo sapiens
Category: Metabolic

Summary
Cardiolipin (CL) is an important component of the inner mitochondrial membrane where it constitutes about 20% of the total lipid composition. It is essential for the optimal function of numerous enzymes that are involved in mitochondrial energy metabolism. (Wikipedia) Cardiolipin biosynthesis occurs mainly in the mitochondria, but there also exists an alternative synthesis route for CDP-diacylglycerol that takes place in the endoplasmic reticulum. This second route may supplement this pathway. All membrane-localized enzymes are coloured dark green in the image. First, dihydroxyacetone phosphate (or glycerone phosphate) from glycolysis is used by the cytosolic enzyme glycerol-3-phosphate dehydrogenase [NAD(+)] to synthesize sn-glycerol 3-phosphate. Second, the mitochondrial outer membrane enzyme glycerol-3-phosphate acyltransferase esterifies an acyl-group to the sn-1 position of sn-glycerol 3-phosphate to form 1-acyl-sn-glycerol 3-phosphate (lysophosphatidic acid or LPA). Third, the enzyme 1-acyl-sn-glycerol-3-phosphate acyltransferase converts LPA into phosphatidic acid (PA or 1,2-diacyl-sn-glycerol 3-phosphate) by esterifying an acyl-group to the sn-2 position of the glycerol backbone. PA is then transferred to the inner mitochondrial membrane to continue cardiolipin synthesis. Fourth, magnesium-dependent phosphatidate cytidylyltransferase catalyzes the conversion of PA into CDP-diacylglycerol. Fifth, CDP-diacylglycerol--glycerol-3-phosphate 3-phosphatidyltransferase synthesizes phosphatidylglycerophosphate (PGP). Sixth, phosphatidylglycerophosphatase and protein-tyrosine phosphatase dephosphorylates PGP to form phosphatidylglycerol (PG). Last, cardiolipin synthase catalyzes the synthesis of cardiolipin by transferring a phosphatidyl group from a second CDP-diacylglycerol to PG. It requires a divalent metal cation cofactor.

Proteins
Phosphatidate cytidylyltransferase 2 (CDS2, O95674); Cardiolipin synthase (CRLS1, Q9UJA2); CDP-diacylglycerol--glycerol-3-phosphate 3-phosphatidyltransferase, mitochondrial (PGS1, Q32NB8); Glycerol-3-phosphate acyltransferase 1, mitochondrial (GPAM, Q9HCL2); Glycerol-3-phosphate dehydrogenase [NAD(+)], cytoplasmic (GPD1, P21695); Phosphatidylglycerophosphatase and protein-tyrosine phosphatase 1 (PTPMT1, Q8WUK0); 1-acyl-sn-glycerol-3-phosphate acyltransferase epsilon (AGPAT5, Q9NUQ2)

Metabolites
CDP-DG(18:0/22:6(4Z,7Z,10Z,13Z,16Z,19Z)); CDP-DG(18:2(9Z,12Z)/22:6(4Z,7Z,10Z,13Z,16Z,19Z)); CL(18:0/22:6(4Z,7Z,10Z,13Z,16Z,19Z)/18:2(9Z,12Z)/22:6(4Z,7Z,10Z,13Z,16Z,19Z)); Coenzyme A; Cytidine monophosphate; Cytidine triphosphate; Dihydroxyacetone phosphate; Docosahexaenoyl-CoA; Glycerol 3-phosphate; Hydrogen Ion; LPA(18:0/0:0); NAD; NADH; PA(18:0/22:6(4Z,7Z,10Z,13Z,16Z,19Z)); PG(18:0/22:6(4Z,7Z,10Z,13Z,16Z,19Z)); PGP(18:0/22:6(4Z,7Z,10Z,13Z,16Z,19Z)); Phosphate; Pyrophosphate; Stearoyl-CoA; Water

Reactions and transport
1. NADH + Dihydroxyacetone phosphate + Hydrogen Ion => NAD + Glycerol 3-phosphate; enzyme: Glycerol-3-phosphate dehydrogenase [NAD(+)], cytoplasmic (GPD1)
2. Stearoyl-CoA + Glycerol 3-phosphate => Coenzyme A + LPA(18:0/0:0); enzyme: Glycerol-3-phosphate acyltransferase 1, mitochondrial (GPAM)
3. Docosahexaenoyl-CoA + LPA(18:0/0:0) => Coenzyme A + PA(18:0/22:6(4Z,7Z,10Z,13Z,16Z,19Z)); enzyme: 1-acyl-sn-glycerol-3-phosphate acyltransferase epsilon (AGPAT5)
4. Cytidine triphosphate + PA(18:0/22:6(4Z,7Z,10Z,13Z,16Z,19Z)) => CDP-DG(18:0/22:6(4Z,7Z,10Z,13Z,16Z,19Z)) + Pyrophosphate; enzyme: Phosphatidate cytidylyltransferase 2 (CDS2); EC 2.7.7.41
5. CDP-DG(18:0/22:6(4Z,7Z,10Z,13Z,16Z,19Z)) + Glycerol 3-phosphate => Cytidine monophosphate + PGP(18:0/22:6(4Z,7Z,10Z,13Z,16Z,19Z)); enzyme: CDP-diacylglycerol--glycerol-3-phosphate 3-phosphatidyltransferase, mitochondrial (PGS1); EC 2.7.8.5
6. Water + PGP(18:0/22:6(4Z,7Z,10Z,13Z,16Z,19Z)) => PG(18:0/22:6(4Z,7Z,10Z,13Z,16Z,19Z)) + Phosphate; enzyme: Phosphatidylglycerophosphatase and protein-tyrosine phosphatase 1 (PTPMT1)
7. PG(18:0/22:6(4Z,7Z,10Z,13Z,16Z,19Z)) + CDP-DG(18:2(9Z,12Z)/22:6(4Z,7Z,10Z,13Z,16Z,19Z)) => Cytidine monophosphate + CL(18:0/22:6(4Z,7Z,10Z,13Z,16Z,19Z)/18:2(9Z,12Z)/22:6(4Z,7Z,10Z,13Z,16Z,19Z)); enzyme: Cardiolipin synthase (CRLS1)

Linked pathways
Glycolysis via Dihydroxyacetone phosphate

References
PMID 16678169, PMID 21173190, PMID 22409430, PMID 18238778, PMID 16460752, PMID 24549054, PMID 7772607, PMID 14702039, PMID 17974005